One subsystem of EMBL GEMs Dielma fastidiosa JC13, a genome-scale metabolic model of Dielma fastidiosa JC13: 40 reactions and 34 genes.
The model file names no subsystems; reactions are grouped by the subsystem or pathway that their identifiers have in BiGG, VMH, KEGG or MetaCyc, so a group may be only a fragment of its pathway.

1. 1,4-alpha-D-glucan transport via ABC system (periplasm)
   ATP [cytosol] + H2O [cytosol] + 1,4-alpha-D-glucan [periplasm] => 1,4-alpha-D-glucan [cytosol] + ADP [cytosol] + H+ [cytosol] + Phosphate [cytosol]

2. 2-Acyl-sn-glycero-3-phosphoethanolamine (n-C12:0) transporter via facilitated diffusion (periplasm)
   2-Acyl-sn-glycero-3-phosphoethanolamine (n-C12:0) [periplasm] => 2-Acyl-sn-glycero-3-phosphoethanolamine (n-C12:0) [cytosol]

3. 2-Acyl-sn-glycero-3-phosphoethanolamine (n-C14:0) transporter via facilitated diffusion (periplasm)
   2-Acyl-sn-glycero-3-phosphoethanolamine (n-C14:0) [periplasm] => 2-Acyl-sn-glycero-3-phosphoethanolamine (n-C14:0) [cytosol]

4. 2-Acyl-sn-glycero-3-phosphoethanolamine (n-C14:1) transporter via facilitated diffusion (periplasm)
   2-Acyl-sn-glycero-3-phosphoethanolamine (n-C14:1) [periplasm] => 2-Acyl-sn-glycero-3-phosphoethanolamine (n-C14:1) [cytosol]

5. 2-Acyl-sn-glycero-3-phosphoethanolamine (n-C16:0) transporter via facilitated diffusion (periplasm)
   2-Acyl-sn-glycero-3-phosphoethanolamine (n-C16:0) [periplasm] => 2-Acyl-sn-glycero-3-phosphoethanolamine (n-C16:0) [cytosol]

6. 2-Acyl-sn-glycero-3-phosphoethanolamine (n-C16:1) transporter via facilitated diffusion (periplasm)
   2-Acyl-sn-glycero-3-phosphoethanolamine (n-C16:1) [periplasm] => 2-Acyl-sn-glycero-3-phosphoethanolamine (n-C16:1) [cytosol]

7. 2-Acyl-sn-glycero-3-phosphoethanolamine (n-C18:0) transporter via facilitated diffusion (periplasm)
   2-Acyl-sn-glycero-3-phosphoethanolamine (n-C18:0) [periplasm] => 2-Acyl-sn-glycero-3-phosphoethanolamine (n-C18:0) [cytosol]

8. 2-Acyl-sn-glycero-3-phosphoethanolamine (n-C18:1) transporter via facilitated diffusion (periplasm)
   2-Acyl-sn-glycero-3-phosphoethanolamine (n-C18:1) [periplasm] => 2-Acyl-sn-glycero-3-phosphoethanolamine (n-C18:1) [cytosol]

9. 3OXOADPt LPAREN pp RPAREN
   H+ [periplasm] + 3-Oxoadipate [periplasm] <=> H+ [cytosol] + 3-Oxoadipate [cytosol]

10. 4 hydroxyphenylacetate transport in via proton symport periplasm
   H+ [periplasm] + 4-Hydroxyphenylacetate [periplasm] => H+ [cytosol] + 4-Hydroxyphenylacetate [cytosol]
   Genes: WP_022938671.1

11. L-arginine transport via ABC system (periplasm), EC 3.6.3.21
   ATP [cytosol] + H2O [cytosol] + L-Arginine [periplasm] => ADP [cytosol] + L-Arginine [cytosol] + H+ [cytosol] + Phosphate [cytosol]
   Genes: DWZ33_RS02370 and DWZ33_RS14440

12. L-ascorbate transport via PEP:Pyr PTS (periplasm)
   Phosphoenolpyruvate [cytosol] + L-Ascorbate [periplasm] => L-ascorbate-6-phosphate [cytosol] + Pyruvate [cytosol]

13. Cellobiose transport via PEPPyr PTS
   Phosphoenolpyruvate [cytosol] + Cellobiose [extracellular space] => Pyruvate [cytosol] + 6pgg c [cytosol]
   Genes: (DWZ33_RS06170 and ptsP and WP_022939272.1) or (WP_022936538.1 and DWZ33_RS06170 and DWZ33_RS08800 and ptsP and WP_022939272.1) or (DWZ33_RS06170 and DWZ33_RS06895 and DWZ33_RS06900 and ptsP and WP_022939272.1)

14. Enterochelin transport2 via ABC system periplasm
   ATP [cytosol] + Enterochelin [cytosol] + H2O [cytosol] => ADP [cytosol] + H+ [cytosol] + Phosphate [cytosol] + Enterochelin [periplasm]
   Genes: WP_022936672.1

15. Sn-glycerol-3-phosphoethanolamine transport via ABC system (periplasm)
   ATP [cytosol] + H2O [cytosol] + Sn-Glycero-3-phosphoethanolamine [periplasm] => ADP [cytosol] + Sn-Glycero-3-phosphoethanolamine [cytosol] + H+ [cytosol] + Phosphate [cytosol]

16. Sn-glycerol-3-phosphoglycerol transport via ABC system (periplasm)
   ATP [cytosol] + H2O [cytosol] + Glycerophosphoglycerol [periplasm] => ADP [cytosol] + Glycerophosphoglycerol [cytosol] + H+ [cytosol] + Phosphate [cytosol]

17. D-galactose transport via ABC system (periplasm), EC 3.6.3.17
   ATP [cytosol] + H2O [cytosol] + D-Galactose [periplasm] => ADP [cytosol] + D-Galactose [cytosol] + H+ [cytosol] + Phosphate [cytosol]
   Genes: WP_022937328.1 and DWZ33_RS06815 and WP_034456566.1

18. D-glucose transport via ABC system (periplasm), EC 3.6.3.17
   ATP [cytosol] + H2O [cytosol] + D-Glucose [periplasm] => ADP [cytosol] + D-Glucose [cytosol] + H+ [cytosol] + Phosphate [cytosol]
   Genes: WP_022937328.1 and DWZ33_RS06815 and WP_034456566.1

19. D-glucuronate transport via proton symport, reversible (periplasm)
   D-Glucuronate [periplasm] + H+ [periplasm] <=> D-Glucuronate [cytosol] + H+ [cytosol]
   Genes: WP_022937346.1

20. H2O transport via diffusion (periplasm)
   H2O [periplasm] <=> H2O [cytosol]
   Genes: none (spontaneous)

21. Lactose transport via proton symport (periplasm)
   H+ [periplasm] + Lactose [periplasm] <=> H+ [cytosol] + Lactose [cytosol]

22. L-lysine transport via ABC system (periplasm), EC 3.6.3.21
   ATP [cytosol] + H2O [cytosol] + L-Lysine [periplasm] => ADP [cytosol] + H+ [cytosol] + L-Lysine [cytosol] + Phosphate [cytosol]
   Genes: DWZ33_RS02370 and DWZ33_RS14440

23. Ammonium transport out via K+ antiport (periplasm)
   Potassium [cytosol] + Ammonium [periplasm] => Ammonium [cytosol] + Potassium [periplasm]

24. Phosphatidylethanolamine transport via ABC system (n-C12:0, periplasm)
   ATP [cytosol] + H2O [cytosol] + Phosphatidylethanolamine (didodecanoyl, n-C12:0) [cytosol] => ADP [cytosol] + H+ [cytosol] + Phosphate [cytosol] + Phosphatidylethanolamine (didodecanoyl, n-C12:0) [periplasm]
   Genes: WP_022937420.1 or WP_022937559.1 or WP_051151180.1

25. Phosphatidylethanolamine transport via ABC system (n-C14:0, periplasm)
   ATP [cytosol] + H2O [cytosol] + Phosphatidylethanolamine (ditetradecanoyl, n-C14:0) [cytosol] => ADP [cytosol] + H+ [cytosol] + Phosphate [cytosol] + Phosphatidylethanolamine (ditetradecanoyl, n-C14:0) [periplasm]
   Genes: WP_022937559.1 or WP_051151180.1

26. Phosphatidylethanolamine transport via ABC system (n-C14:1, periplasm)
   ATP [cytosol] + H2O [cytosol] + Phosphatidylethanolamine (ditetradec-7-enoyl, n-C14:1) [cytosol] => ADP [cytosol] + H+ [cytosol] + Phosphate [cytosol] + Phosphatidylethanolamine (ditetradec-7-enoyl, n-C14:1) [periplasm]
   Genes: WP_022937559.1 or WP_051151180.1

27. Phosphatidylethanolamine transport via ABC system (n-C16:0, periplasm)
   ATP [cytosol] + H2O [cytosol] + Phosphatidylethanolamine (dihexadecanoyl, n-C16:0) [cytosol] => ADP [cytosol] + H+ [cytosol] + Phosphate [cytosol] + Phosphatidylethanolamine (dihexadecanoyl, n-C16:0) [periplasm]
   Genes: WP_022937420.1 or WP_022937559.1 or WP_051151180.1

28. Phosphatidylethanolamine transport via ABC system (n-C16:1, periplasm)
   ATP [cytosol] + H2O [cytosol] + Phosphatidylethanolamine (dihexadec-9enoyl, n-C16:1) [cytosol] => ADP [cytosol] + H+ [cytosol] + Phosphate [cytosol] + Phosphatidylethanolamine (dihexadec-9enoyl, n-C16:1) [periplasm]
   Genes: WP_022937420.1 or WP_022937559.1 or WP_051151180.1

29. Phosphatidylethanolamine transport via ABC system (n-C18:0, periplasm)
   ATP [cytosol] + H2O [cytosol] + Phosphatidylethanolamine (dioctadecanoyl, n-C18:0) [cytosol] => ADP [cytosol] + H+ [cytosol] + Phosphate [cytosol] + Phosphatidylethanolamine (dioctadecanoyl, n-C18:0) [periplasm]
   Genes: WP_022937420.1 or WP_022937559.1 or WP_051151180.1

30. Phosphatidylethanolamine transport via ABC system (n-C18:1, periplasm)
   ATP [cytosol] + H2O [cytosol] + Phosphatidylethanolamine (dioctadec-11-enoyl, n-C18:1) [cytosol] => ADP [cytosol] + H+ [cytosol] + Phosphate [cytosol] + Phosphatidylethanolamine (dioctadec-11-enoyl, n-C18:1) [periplasm]
   Genes: WP_022937420.1 or WP_022937559.1 or WP_051151180.1

31. Putrescine transport via ABC system (periplasm), EC 3.6.3.31
   ATP [cytosol] + H2O [cytosol] + Putrescine [periplasm] => ADP [cytosol] + H+ [cytosol] + Phosphate [cytosol] + Putrescine [cytosol]
   Genes: DWZ33_RS11950

32. Salmochelin S4 transport via ABC system periplasm
   ATP [cytosol] + H2O [cytosol] + Salmochelin-S4 [cytosol] => ADP [cytosol] + H+ [cytosol] + Phosphate [cytosol] + Salmochelin-S4 [periplasm]
   Genes: WP_022936672.1

33. Salicin transport via PEPPyr  periplasm
   Phosphoenolpyruvate [cytosol] + Salicin [periplasm] => Pyruvate [cytosol] + Salicin 6-phosphate [cytosol]
   Genes: DWZ33_RS06890 and WP_022938560.1 and WP_022938571.1

34. Sucrose transport via PEP:Pyr  (periplasm)
   Phosphoenolpyruvate [cytosol] + Sucrose [periplasm] => Pyruvate [cytosol] + Sucrose 6-phosphate [cytosol]
   Genes: WP_022938453.1

35. L-cysteine uptake via ABC system (periplasm), EC 3.6.3.21
   ATP [cytosol] + H2O [cytosol] + L-Cysteine [periplasm] => ADP [cytosol] + L-Cysteine [cytosol] + H+ [cytosol] + Phosphate [cytosol]
   Genes: DWZ33_RS02380 and WP_022939610.1 and WP_022939611.1

36. L-cysteine export via facilitated transport
   L-Cysteine [cytosol] => L-Cysteine [periplasm]
   Genes: WP_022938731.1

37. D-arabinose transport via ABC system (periplasm)
   ATP [cytosol] + H2O [cytosol] + D Arabinose [periplasm] => ADP [cytosol] + H+ [cytosol] + Phosphate [cytosol] + D Arabinose [cytosol]

38. D-arabinose transport via proton antiport (periplasm)
   H+ [periplasm] + D Arabinose [cytosol] => H+ [cytosol] + D Arabinose [periplasm]
   Genes: WP_022938452.1

39. Glutathione export via ABC system (cytoplasm to periplasm)
   ATP [cytosol] + Reduced glutathione [cytosol] + H2O [cytosol] => ADP [cytosol] + H+ [cytosol] + Phosphate [cytosol] + Reduced glutathione [periplasm]
   Genes: WP_022937790.1

40. Reduced glutathione via ABC system (periplasm)
   ATP [cytosol] + H2O [cytosol] + Reduced glutathione [periplasm] => ADP [cytosol] + Reduced glutathione [cytosol] + H+ [cytosol] + Phosphate [cytosol]
   Genes: (DWZ33_RS12105 and WP_022938800.1 and WP_022938804.1 and WP_022938805.1) or (DWZ33_RS12105 and WP_022938804.1 and WP_022938805.1 and WP_022939481.1)

Genes: WP_022938671.1, DWZ33_RS02370, DWZ33_RS14440, DWZ33_RS06170, ptsP, WP_022939272.1, WP_022936538.1, DWZ33_RS08800, DWZ33_RS06895, DWZ33_RS06900, DWZ33_RS02380, WP_022939610.1, WP_022939611.1, WP_022938731.1, WP_022938452.1, WP_022936672.1, WP_022937328.1, DWZ33_RS06815, WP_034456566.1, WP_022937346.1, WP_022937790.1, DWZ33_RS12105, WP_022938800.1, WP_022938804.1, WP_022938805.1, WP_022939481.1, WP_022937420.1, WP_022937559.1, WP_051151180.1, DWZ33_RS11950, DWZ33_RS06890, WP_022938560.1, WP_022938571.1, WP_022938453.1

Subsystem: Transport, Inner Membrane